A KEGG organism pathway
Organism: Bacillus wiedmannii (Prokaryotes > Bacteria > Bacilli > Bacillus) (part 4 of 8)
Genes are placed on KEGG's reference pathway by orthology. The organism may not use every step.

Reaction sequence 50:
* Alternative to steps 1-3: Pyruvate <=> Acetyl-CoA. Pyruvate + CoA + NAD+ <=> Acetyl-CoA + CO2 + NADH + H+ (R00209, EC 1.2.1.104). Catalysed by pyruvate dehydrogenase E1 component subunit alpha: pdhA; pyruvate dehydrogenase E1 component subunit beta: CT694_21355; dihydrolipoyl dehydrogenase: lpdA; pyruvate dehydrogenase E2 component (dihydrolipoyllysine-residue acetyltransferase): CT694_14785, CT694_21350. Alternatively: 2 Reduced ferredoxin + Acetyl-CoA + CO2 + 2 H+ <=> 2 Oxidized ferredoxin + Pyruvate + CoA (R01196, EC 1.2.7.11). Catalysed by 2-oxoglutarate/2-oxoacid ferredoxin oxidoreductase subunit alpha: CT694_20335; 2-oxoglutarate/2-oxoacid ferredoxin oxidoreductase subunit beta: CT694_20330.
(4) Enzyme N6-(dihydrolipoyl)lysine <=> Enzyme N6-(lipoyl)lysine. Reaction R07618 (lpdA), as in step 6 of reaction sequence 2.

Reaction sequence 51:
(1) Phosphatidate <=> CDP-diacylglycerol. CTP + Phosphatidate <=> Diphosphate + CDP-diacylglycerol (R01799, EC 2.7.7.41). Catalysed by phosphatidate cytidylyltransferase: CT694_20580.
(2) CDP-diacylglycerol <=> Phosphatidylserine. CDP-diacylglycerol + L-Serine <=> CMP + Phosphatidylserine (R01800, EC 2.7.8.8). Catalysed by CDP-diacylglycerol---serine O-phosphatidyltransferase: pssA (CT694_05265), pssA (CT694_07585).
(3) Phosphatidylserine <=> Phosphatidylethanolamine. Phosphatidylserine <=> Phosphatidylethanolamine + CO2 (R02055, EC 4.1.1.65). Catalysed by phosphatidylserine decarboxylase: CT694_23320.

Reaction sequence 52:
(1) Carbamoyl phosphate + L-Ornithine <=> L-Citrulline. Carbamoyl phosphate + L-Ornithine <=> Orthophosphate + L-Citrulline (R01398, EC 2.1.3.3). Catalysed by ornithine carbamoyltransferase: argF (CT694_22225), argF (CT694_32370).
(2) L-Citrulline + L-Aspartate <=> N-(L-Arginino)succinate. ATP + L-Citrulline + L-Aspartate <=> AMP + Diphosphate + N-(L-Arginino)succinate (R01954, EC 6.3.4.5). Catalysed by argininosuccinate synthase: CT694_24745.
(3) N-(L-Arginino)succinate <=> L-Arginine + Fumarate. N-(L-Arginino)succinate <=> Fumarate + L-Arginine (R01086, EC 4.3.2.1). Catalysed by argininosuccinate lyase: CT694_18875, argH (CT694_24740).

Reaction sequence 53:
(1) D-Glucose 6-phosphate <=> 3-Dehydro-D-glucose 6-phosphate. D-Glucose 6-phosphate + NAD+ <=> 3-Dehydro-D-glucose 6-phosphate + NADH + H+ (R10519, EC 1.1.1.361). Catalysed by glucose-6-phosphate 3-dehydrogenase: CT694_13240.
(2) 3-Dehydro-D-glucose 6-phosphate <=> Kanosamine 6-phosphate. Kanosamine 6-phosphate + 2-Oxoglutarate <=> 3-Dehydro-D-glucose 6-phosphate + L-Glutamate (R10698, EC 2.6.1.104). Catalysed by 3-dehydro-glucose-6-phosphate---glutamate transaminase: CT694_13230.
(3) Kanosamine 6-phosphate <=> Kanosamine. Kanosamine 6-phosphate + H2O <=> Kanosamine + Orthophosphate (R10547, EC 3.1.3.92). Catalysed by kanosamine-6-phosphate phosphatase: CT694_13235.

Reaction sequence 54:
(1) Octanoyl-[acp] <=> [Glycine cleavage system H]-N6-octanoyl-L-lysine. Octanoyl-[acp] + Glycine cleavage system H <=> [Glycine cleavage system H]-N6-octanoyl-L-lysine + Acyl-carrier protein (R12428, EC 2.3.1.181). Catalysed by lipoyl(octanoyl) transferase: CT694_22660.
(2) [Glycine cleavage system H]-N6-octanoyl-L-lysine <=> Dihydrolipoylprotein. [Glycine cleavage system H]-N6-octanoyl-L-lysine + [Fe-S] cluster scaffold protein carrying a [4Fe-4S]2+ cluster + 2 S-Adenosyl-L-methionine + 2 Reduced [2Fe-2S] ferredoxin + 8 H+ <=> Dihydrolipoylprotein + [Fe-S] cluster scaffold protein + 2 Hydrogen sulfide + 4 Fe2+ + 2 L-Methionine + 2 5'-Deoxyadenosine + 2 Oxidized [2Fe-2S] ferredoxin (R12424, EC 2.8.1.8). Catalysed by lipoyl synthase: lipA (CT694_26590).
(3) Dihydrolipoylprotein <=> Enzyme N6-(dihydrolipoyl)lysine. Dihydrolipoylprotein + Lipoyl-carrier protein E2 <=> Glycine cleavage system H + Enzyme N6-(dihydrolipoyl)lysine (R12432, EC 2.3.1.204). Catalysed by lipoyl-[GcvH]:protein N-lipoyltransferase: CT694_28940.

Reaction sequence 55:
(1) D-Fructose 6-phosphate <=> D-Mannose 6-phosphate. D-Mannose 6-phosphate <=> D-Fructose 6-phosphate (R00772, EC 5.3.1.8). Catalysed by mannose-6-phosphate isomerase: manA (CT694_32405).
(2) D-Mannose 6-phosphate <=> D-Mannose 1-phosphate (R01818, EC 5.4.2.8). Catalysed by mannose-1-phosphate guanylyltransferase / phosphomannomutase: CT694_22955.
(3) D-Mannose 1-phosphate <=> GDP-mannose. GTP + D-Mannose 1-phosphate <=> Diphosphate + GDP-mannose (R00885, EC 2.7.7.13). Catalysed by mannose-1-phosphate guanylyltransferase / phosphomannomutase: CT694_22955.

Reaction sequence 56:
(1) L-Serine <=> O-Acetyl-L-serine. L-Serine + Acetyl-CoA <=> O-Acetyl-L-serine + CoA (R00586, EC 2.3.1.30). Catalysed by serine O-acetyltransferase: cysE (CT694_00570).
(2) O-Acetyl-L-serine + Hydrogen sulfide <=> L-Cysteine. O-Acetyl-L-serine + Hydrogen sulfide <=> L-Cysteine + Acetate (R00897, EC 2.5.1.47). Catalysed by cysteine synthase: cysK (CT694_00395), cysK (CT694_09805).

Reaction sequence 57:
(1) Acetyl-CoA <=> Acetyl phosphate. Acetyl-CoA + Orthophosphate <=> CoA + Acetyl phosphate (R00230, EC 2.3.1.8). Catalysed by phosphate acetyltransferase: pta (CT694_28945).
(2) Acetyl phosphate <=> Acetate. ATP + Acetate <=> ADP + Acetyl phosphate (R00315, EC 2.7.2.1). Catalysed by acetate kinase: CT694_24790.

Reaction sequence 58:
(1) UDP-glucose <=> UDP-glucuronate. UDP-glucose + H2O + 2 NAD+ <=> UDP-glucuronate + 2 NADH + 2 H+ (R00286, EC 1.1.1.22). Catalysed by UDPglucose 6-dehydrogenase: CT694_27980, CT694_33765.
(2) UDP-glucuronate <=> UDP-D-galacturonate (R01385, EC 5.1.3.6). Catalysed by UDP-glucuronate 4-epimerase: CT694_33740.

Reaction sequence 59:
(1) UDP-N-acetyl-alpha-D-glucosamine <=> UDP-2-acetamido-4-dehydro-2,6-dideoxyglucose. UDP-N-acetyl-alpha-D-glucosamine <=> UDP-2-acetamido-4-dehydro-2,6-dideoxyglucose + H2O (R10266, EC 4.2.1.135). Catalysed by UDP-N-acetylglucosamine 4,6-dehydratase: CT694_20195.
(2) UDP-2-acetamido-4-dehydro-2,6-dideoxyglucose <=> UDP-2-acetamido-2,6-dideoxy-alpha-D-glucose. UDP-2-acetamido-4-dehydro-2,6-dideoxyglucose + NADPH + H+ <=> UDP-2-acetamido-2,6-dideoxy-alpha-D-glucose + NADP+ (R12556, EC 1.1.1.-). Catalysed by UDP-4-keto-6-deoxy-GlcNAc-4-reductase: CT694_20190.

Reaction sequence 60:
(1) UDP-N-acetyl-alpha-D-glucosamine <=> UDP-N-acetyl-D-mannosamine (R00420, EC 5.1.3.14). Catalysed by UDP-N-acetylglucosamine 2-epimerase (non-hydrolysing): CT694_27975.
(2) UDP-N-acetyl-D-mannosamine <=> UDP-N-acetyl-D-mannosaminouronate. UDP-N-acetyl-D-mannosamine + 2 NAD+ + H2O <=> UDP-N-acetyl-D-mannosaminouronate + 2 NADH + 2 H+ (R03317, EC 1.1.1.336). Catalysed by UDP-N-acetyl-D-mannosaminuronic acid dehydrogenase: CT694_28350.

Reaction sequence 61:
(1) UDP-N-acetyl-alpha-D-glucosamine <=> UDP-N-acetyl-2-amino-2-deoxy-D-glucuronate. UDP-N-acetyl-alpha-D-glucosamine + 2 NAD+ + H2O <=> UDP-N-acetyl-2-amino-2-deoxy-D-glucuronate + 2 NADH + 2 H+ (R00421, EC 1.1.1.136). Catalysed by UDP-N-acetyl-D-glucosamine dehydrogenase: CT694_02895.
(2) UDP-N-acetyl-2-amino-2-deoxy-D-glucuronate <=> UDP-N-acetyl-alpha-D-xylosamine. UDP-N-acetyl-2-amino-2-deoxy-D-glucuronate <=> UDP-N-acetyl-alpha-D-xylosamine + CO2 (R13350, EC 4.1.1.128). Catalysed by UDP-N-acetyl-alpha-D-glucosaminuronate decarboxylase: CT694_02900.

Reaction sequence 62 (genes listed for only part of it):
(1) Palmitoyl-CoA <=> trans-Hexadec-2-enoyl-CoA. Reaction R01279. No gene is listed for this step.
(2) trans-Hexadec-2-enoyl-CoA <=> (S)-3-Hydroxyhexadecanoyl-CoA. (S)-3-Hydroxyhexadecanoyl-CoA <=> trans-Hexadec-2-enoyl-CoA + H2O (R04738, EC 4.2.1.17). Catalysed by enoyl-CoA hydratase: CT694_24190.
(3) (S)-3-Hydroxyhexadecanoyl-CoA <=> 3-Oxopalmitoyl-CoA. (S)-3-Hydroxyhexadecanoyl-CoA + NAD+ <=> 3-Oxopalmitoyl-CoA + NADH + H+ (R04737, EC 1.1.1.35). Catalysed by 3-hydroxyacyl-CoA dehydrogenase: CT694_26785.
(4) 3-Oxopalmitoyl-CoA <=> Tetradecanoyl-CoA + Acetyl-CoA. Tetradecanoyl-CoA + Acetyl-CoA <=> CoA + 3-Oxopalmitoyl-CoA (R03991, EC 2.3.1.16). Catalysed by acetyl-CoA acyltransferase: CT694_26780.
(5) Tetradecanoyl-CoA <=> trans-Tetradec-2-enoyl-CoA. Reaction R03990. No gene is listed for this step.
(6) trans-Tetradec-2-enoyl-CoA <=> (S)-3-Hydroxytetradecanoyl-CoA. (S)-3-Hydroxytetradecanoyl-CoA <=> trans-Tetradec-2-enoyl-CoA + H2O (R04740, EC 4.2.1.17). Catalysed by enoyl-CoA hydratase: CT694_24190.
(7) (S)-3-Hydroxytetradecanoyl-CoA <=> 3-Oxotetradecanoyl-CoA. (S)-3-Hydroxytetradecanoyl-CoA + NAD+ <=> 3-Oxotetradecanoyl-CoA + NADH (R04739, EC 1.1.1.35). Catalysed by 3-hydroxyacyl-CoA dehydrogenase: CT694_26785.
(8) 3-Oxotetradecanoyl-CoA <=> Lauroyl-CoA + Acetyl-CoA. Lauroyl-CoA + Acetyl-CoA <=> CoA + 3-Oxotetradecanoyl-CoA (R03858, EC 2.3.1.16). Catalysed by acetyl-CoA acyltransferase: CT694_26780.
(9) Lauroyl-CoA <=> 2-trans-Dodecenoyl-CoA. Reaction R03857. No gene is listed for this step.
(10) 2-trans-Dodecenoyl-CoA <=> (S)-3-Hydroxydodecanoyl-CoA. (S)-3-Hydroxydodecanoyl-CoA <=> 2-trans-Dodecenoyl-CoA + H2O (R04170, EC 4.2.1.17). Catalysed by enoyl-CoA hydratase: CT694_24190.
(11) (S)-3-Hydroxydodecanoyl-CoA <=> 3-Oxododecanoyl-CoA. (S)-3-Hydroxydodecanoyl-CoA + NAD+ <=> 3-Oxododecanoyl-CoA + NADH + H+ (R04741, EC 1.1.1.35). Catalysed by 3-hydroxyacyl-CoA dehydrogenase: CT694_26785.
(12) 3-Oxododecanoyl-CoA <=> Decanoyl-CoA + Acetyl-CoA. Decanoyl-CoA + Acetyl-CoA <=> CoA + 3-Oxododecanoyl-CoA (R04742, EC 2.3.1.16). Catalysed by acetyl-CoA acyltransferase: CT694_26780.
(13) Decanoyl-CoA <=> trans-Dec-2-enoyl-CoA. Reaction R04754. No gene is listed for this step.
(14) trans-Dec-2-enoyl-CoA <=> (S)-Hydroxydecanoyl-CoA. (S)-Hydroxydecanoyl-CoA <=> trans-Dec-2-enoyl-CoA + H2O (R04744, EC 4.2.1.17). Catalysed by enoyl-CoA hydratase: CT694_24190.
(15) (S)-Hydroxydecanoyl-CoA <=> 3-Oxodecanoyl-CoA. (S)-Hydroxydecanoyl-CoA + NAD+ <=> 3-Oxodecanoyl-CoA + NADH + H+ (R04743, EC 1.1.1.35). Catalysed by 3-hydroxyacyl-CoA dehydrogenase: CT694_26785.
(16) 3-Oxodecanoyl-CoA <=> Octanoyl-CoA + Acetyl-CoA. Octanoyl-CoA + Acetyl-CoA <=> CoA + 3-Oxodecanoyl-CoA (R03778, EC 2.3.1.16). Catalysed by acetyl-CoA acyltransferase: CT694_26780.
(17) Octanoyl-CoA <=> trans-Oct-2-enoyl-CoA. Reaction R03777. No gene is listed for this step.
(18) trans-Oct-2-enoyl-CoA <=> (S)-3-Hydroxyoctanoyl-CoA. (S)-3-Hydroxyoctanoyl-CoA <=> trans-Oct-2-enoyl-CoA + H2O (R04746, EC 4.2.1.17). Catalysed by enoyl-CoA hydratase: CT694_24190.
(19) (S)-3-Hydroxyoctanoyl-CoA <=> 3-Oxooctanoyl-CoA. (S)-3-Hydroxyoctanoyl-CoA + NAD+ <=> 3-Oxooctanoyl-CoA + NADH + H+ (R04745, EC 1.1.1.35). Catalysed by 3-hydroxyacyl-CoA dehydrogenase: CT694_26785.
(20) 3-Oxooctanoyl-CoA <=> Hexanoyl-CoA + Acetyl-CoA. Hexanoyl-CoA + Acetyl-CoA <=> CoA + 3-Oxooctanoyl-CoA (R04747, EC 2.3.1.16). Catalysed by acetyl-CoA acyltransferase: CT694_26780.
(21) Hexanoyl-CoA <=> trans-Hex-2-enoyl-CoA. Hexanoyl-CoA + FAD <=> trans-Hex-2-enoyl-CoA + FADH2 (R04751, EC 1.3.8.1). Catalysed by butyryl-CoA dehydrogenase: CT694_28710.
(22) trans-Hex-2-enoyl-CoA <=> (S)-Hydroxyhexanoyl-CoA. Reaction R04749. No gene is listed for this step.
(23) (S)-Hydroxyhexanoyl-CoA <=> 3-Oxohexanoyl-CoA. (S)-Hydroxyhexanoyl-CoA + NAD+ <=> 3-Oxohexanoyl-CoA + NADH + H+ (R04748, EC 1.1.1.35). Catalysed by 3-hydroxyacyl-CoA dehydrogenase: CT694_26785.
(24) 3-Oxohexanoyl-CoA <=> Butanoyl-CoA + Acetyl-CoA. Acetyl-CoA + Butanoyl-CoA <=> CoA + 3-Oxohexanoyl-CoA (R01177, EC 2.3.1.16, 2.3.1.9). Catalysed by acetyl-CoA C-acetyltransferase: CT694_19280, CT694_21650, CT694_28725; acetyl-CoA acyltransferase: CT694_26780.
(25) Butanoyl-CoA <=> Crotonoyl-CoA. Butanoyl-CoA + FAD <=> FADH2 + Crotonoyl-CoA (R01175, EC 1.3.8.1). Catalysed by butyryl-CoA dehydrogenase: CT694_28710.
(26) Crotonoyl-CoA <=> (S)-3-Hydroxybutanoyl-CoA. (S)-3-Hydroxybutanoyl-CoA <=> Crotonoyl-CoA + H2O (R03026, EC 4.2.1.150, 4.2.1.17). Catalysed by short-chain-enoyl-CoA hydratase: CT694_13360, CT694_15860, CT694_31460; enoyl-CoA hydratase: CT694_24190.
(27) (S)-3-Hydroxybutanoyl-CoA <=> Acetoacetyl-CoA. (S)-3-Hydroxybutanoyl-CoA + NAD+ <=> Acetoacetyl-CoA + NADH + H+ (R01975, EC 1.1.1.35). Catalysed by 3-hydroxyacyl-CoA dehydrogenase: CT694_26785.
(28) Acetoacetyl-CoA <=> Acetyl-CoA. 2 Acetyl-CoA <=> CoA + Acetoacetyl-CoA (R00238, EC 2.3.1.16, 2.3.1.9). Catalysed by acetyl-CoA C-acetyltransferase: CT694_19280, CT694_21650, CT694_28725; acetyl-CoA acyltransferase: CT694_26780.

Reaction sequence 63:
(1) L-Glutamate <=> L-Glutamyl-tRNA(Glu). tRNA(Glu) + L-Glutamate + ATP <=> L-Glutamyl-tRNA(Glu) + Diphosphate + AMP (R05578, EC 6.1.1.24). Catalysed by nondiscriminating glutamyl-tRNA synthetase: CT694_00565.
(2) L-Glutamyl-tRNA(Glu) <=> (S)-4-Amino-5-oxopentanoate. Reaction R04109 (CT694_23945), as in step 1 of reaction sequence 17.
(3) (S)-4-Amino-5-oxopentanoate <=> 5-Aminolevulinate. Reaction R02272 (CT694_03015, hemL), as in step 2 of reaction sequence 17.
(4) 5-Aminolevulinate <=> Porphobilinogen. Reaction R00036 (CT694_23925), as in step 3 of reaction sequence 17.
(5) Porphobilinogen <=> Hydroxymethylbilane. Reaction R00084 (CT694_23935), as in step 4 of reaction sequence 17.
(6) Hydroxymethylbilane <=> Uroporphyrinogen III. Reaction R03165 (CT694_23930, cobA), as in step 5 of reaction sequence 17.
(7) Uroporphyrinogen III <=> Coproporphyrinogen III. Reaction R03197 (CT694_05920), as in step 6 of reaction sequence 17.
(8) Coproporphyrinogen III <=> Protoporphyrinogen IX. Coproporphyrinogen III + 2 S-Adenosyl-L-methionine <=> Protoporphyrinogen IX + 2 CO2 + 2 L-Methionine + 2 5'-Deoxyadenosine (R06895, EC 1.3.98.3). Catalysed by oxygen-independent coproporphyrinogen III oxidase: CT694_04880, CT694_23215.
(9) Protoporphyrinogen IX <=> Protoporphyrin. Protoporphyrinogen IX + 3 Oxygen <=> Protoporphyrin + 3 Hydrogen peroxide (R03222, EC 1.3.3.4). Catalysed by protoporphyrinogen/coproporphyrinogen III oxidase: CT694_05930, CT694_12755.
(10) Protoporphyrin <=> Heme. Protoporphyrin + Fe2+ <=> Heme + 2 H+ (R00310, EC 4.98.1.1). Catalysed by protoporphyrin/coproporphyrin ferrochelatase: hemH.

Reaction sequence 64 (genes listed for only part of it):
(1) L-Aspartate <=> 4-Phospho-L-aspartate. Reaction R00480 (CT694_09655, CT694_20465), as in step 1 of reaction sequence 10.
(2) 4-Phospho-L-aspartate <=> L-Aspartate 4-semialdehyde. Reaction R02291 (CT694_12805, asd), as in step 2 of reaction sequence 10.
(3) L-Aspartate 4-semialdehyde <=> (2S,4S)-4-Hydroxy-2,3,4,5-tetrahydrodipicolinate. Reaction R10147 (dapA, CT694_20460), as in step 3 of reaction sequence 10.
(4) (2S,4S)-4-Hydroxy-2,3,4,5-tetrahydrodipicolinate <=> 2,3,4,5-Tetrahydrodipicolinate. Reaction R04198 (CT694_08475), as in step 4 of reaction sequence 10. Alternatively: Reaction R04199 (CT694_08475), as in step 4 of reaction sequence 10.
(5) 2,3,4,5-Tetrahydrodipicolinate <=> N-Succinyl-2-L-amino-6-oxoheptanedioate. Reaction R04365. No gene is listed for this step.
(6) N-Succinyl-2-L-amino-6-oxoheptanedioate <=> N-Succinyl-LL-2,6-diaminoheptanedioate. N-Succinyl-LL-2,6-diaminoheptanedioate + 2-Oxoglutarate <=> N-Succinyl-2-L-amino-6-oxoheptanedioate + L-Glutamate (R04475, EC 2.6.1.17). Catalysed by acetylornithine/N-succinyldiaminopimelate aminotransferase: CT694_16150, CT694_22230.
(7) N-Succinyl-LL-2,6-diaminoheptanedioate <=> LL-2,6-Diaminoheptanedioate. N-Succinyl-LL-2,6-diaminoheptanedioate + H2O <=> Succinate + LL-2,6-Diaminoheptanedioate (R02734, EC 3.5.1.18). Catalysed by succinyl-diaminopimelate desuccinylase: CT694_25175.
(8) LL-2,6-Diaminoheptanedioate <=> meso-2,6-Diaminoheptanedioate. Reaction R02735 (CT694_26420), as in step 8 of reaction sequence 10.
(9) meso-2,6-Diaminoheptanedioate <=> L-Lysine. Reaction R00451 (lysA), as in step 9 of reaction sequence 10.

Reaction sequence 65:
(1) ADP <=> dADP. dADP + Thioredoxin disulfide + H2O <=> Thioredoxin + ADP (R02017, EC 1.17.4.1). Catalysed by ribonucleoside-diphosphate reductase beta chain: nrdF (CT694_07265).
(2) dADP <=> dATP. ATP + dADP <=> ADP + dATP (R01137, EC 2.7.4.6). Catalysed by nucleoside-diphosphate kinase: CT694_08385.
(3) New starting compound: GDP <=> dGDP. dGDP + Thioredoxin disulfide + H2O <=> GDP + Thioredoxin (R02019, EC 1.17.4.1). Catalysed by ribonucleoside-diphosphate reductase beta chain: nrdF.
(4) dGDP <=> dGTP. ATP + dGDP <=> ADP + dGTP (R01857, EC 2.7.4.6). Catalysed by nucleoside-diphosphate kinase: CT694_08385.
(5) New starting compound: CDP <=> dCDP. dCDP + Thioredoxin disulfide + H2O <=> Thioredoxin + CDP (R02024, EC 1.17.4.1). Catalysed by ribonucleoside-diphosphate reductase beta chain: nrdF.
(6) dCDP <=> dCTP. ATP + dCDP <=> ADP + dCTP (R02326, EC 2.7.4.6). Catalysed by nucleoside-diphosphate kinase: CT694_08385.
(7) New starting compound: UDP <=> dUDP. dUDP + Thioredoxin disulfide + H2O <=> Thioredoxin + UDP (R02018, EC 1.17.4.1). Catalysed by ribonucleoside-diphosphate reductase beta chain: nrdF.
(8) dUDP <=> dUTP. ATP + dUDP <=> ADP + dUTP (R02331, EC 2.7.4.6). Catalysed by nucleoside-diphosphate kinase: CT694_08385.

Reaction sequence 66 (genes listed for only part of it):
(1) Sulfur-carrier protein <=> Adenylyl-[sulfur-carrier protein]. Sulfur-carrier protein + ATP <=> Adenylyl-[sulfur-carrier protein] + Diphosphate (R07459, EC 2.7.7.73). Catalysed by sulfur carrier protein ThiS adenylyltransferase: thiF (CT694_04200).
(2) Adenylyl-[sulfur-carrier protein] <=> Thiocarboxy-[sulfur-carrier protein]. [Enzyme]-S-sulfanylcysteine + Adenylyl-[sulfur-carrier protein] + Reduced acceptor <=> AMP + Thiocarboxy-[sulfur-carrier protein] + [Enzyme]-cysteine + Acceptor (R07461, EC 2.8.1.4). Catalysed by tRNA uracil 4-sulfurtransferase: CT694_24840.
(3) New starting compound: Glycine <=> Iminoglycine. Glycine + Oxygen <=> Iminoglycine + Hydrogen peroxide (R07463, EC 1.4.3.19). Catalysed by glycine oxidase: thiO (CT694_04185).
(4) 1-Deoxy-D-xylulose 5-phosphate + Iminoglycine + Thiocarboxy-[sulfur-carrier protein] <=> 2-[(2R,5Z)-2-Carboxy-4-methylthiazol-5(2H)-ylidene]ethyl phosphate. 1-Deoxy-D-xylulose 5-phosphate + Iminoglycine + Thiocarboxy-[sulfur-carrier protein] <=> 2-[(2R,5Z)-2-Carboxy-4-methylthiazol-5(2H)-ylidene]ethyl phosphate + Sulfur-carrier protein + 2 H2O (R10247, EC 2.8.1.10). Catalysed by thiazole synthase: CT694_04195.
(5) 2-[(2R,5Z)-2-Carboxy-4-methylthiazol-5(2H)-ylidene]ethyl phosphate <=> 2-(2-Carboxy-4-methylthiazol-5-yl)ethyl phosphate (R09977, EC 5.3.99.10). Catalysed by thiazole tautomerase (transcriptional regulator TenI): CT694_04180.
(6) New starting compound: Aminoimidazole ribotide <=> 4-Amino-2-methyl-5-(phosphooxymethyl)pyrimidine. Aminoimidazole ribotide + S-Adenosyl-L-methionine <=> 4-Amino-2-methyl-5-(phosphooxymethyl)pyrimidine + 5'-Deoxyadenosine + L-Methionine + Formate + CO (R03472, EC 4.1.99.17). Catalysed by phosphomethylpyrimidine synthase: CT694_28110.
(7) 4-Amino-2-methyl-5-(phosphooxymethyl)pyrimidine <=> 4-Amino-5-hydroxymethyl-2-methylpyrimidine diphosphate. Reaction R04509 (thiD), as in step 3 of reaction sequence 47.
(8) 4-Amino-5-hydroxymethyl-2-methylpyrimidine diphosphate + 2-(2-Carboxy-4-methylthiazol-5-yl)ethyl phosphate <=> Thiamin monophosphate. 4-Amino-5-hydroxymethyl-2-methylpyrimidine diphosphate + 2-(2-Carboxy-4-methylthiazol-5-yl)ethyl phosphate <=> Thiamin monophosphate + Diphosphate + CO2 (R10712, EC 2.5.1.3). Catalysed by thiamine-phosphate pyrophosphorylase: CT694_02255.
(9) Thiamin monophosphate <=> Thiamin diphosphate. Reaction R00617. No gene is listed for this step.

Reaction sequence 67:
(1) L-Glutamine <=> Carbamoyl phosphate. 2 ATP + L-Glutamine + HCO3- + H2O <=> 2 ADP + Orthophosphate + L-Glutamate + Carbamoyl phosphate (R00575, EC 6.3.5.5). Catalysed by carbamoyl-phosphate synthase large subunit: CT694_20910; carbamoyl-phosphate synthase small subunit: CT694_20915.
(2) Carbamoyl phosphate <=> N-Carbamoyl-L-aspartate. Carbamoyl phosphate + L-Aspartate <=> Orthophosphate + N-Carbamoyl-L-aspartate (R01397, EC 2.1.3.2). Catalysed by aspartate carbamoyltransferase catalytic subunit: CT694_20925.
(3) N-Carbamoyl-L-aspartate <=> (S)-Dihydroorotate. (S)-Dihydroorotate + H2O <=> N-Carbamoyl-L-aspartate (R01993, EC 3.5.2.3). Catalysed by dihydroorotase: CT694_20920, CT694_25930.
(4) (S)-Dihydroorotate <=> Orotate. (S)-Dihydroorotate + NAD+ <=> Orotate + H+ + NADH (R01869, EC 1.3.1.14). Catalysed by dihydroorotate dehydrogenase electron transfer subunit: CT694_20905; dihydroorotate dehydrogenase (NAD+) catalytic subunit: CT694_20900.
(5) Orotate + 5-Phospho-alpha-D-ribose 1-diphosphate <=> Orotidine 5'-phosphate. Orotidine 5'-phosphate + Diphosphate <=> Orotate + 5-Phospho-alpha-D-ribose 1-diphosphate (R01870, EC 2.4.2.10). Catalysed by orotate phosphoribosyltransferase: pyrE (CT694_03525), CT694_20890.
(6) Orotidine 5'-phosphate <=> UMP. Orotidine 5'-phosphate <=> UMP + CO2 (R00965, EC 4.1.1.23). Catalysed by orotidine-5'-phosphate decarboxylase: CT694_20895.

Reaction sequence 68 (genes listed for only part of it):
(1) L-Leucine <=> 4-Methyl-2-oxopentanoate. L-Leucine + 2-Oxoglutarate <=> 4-Methyl-2-oxopentanoate + L-Glutamate (R01090, EC 2.6.1.42). Catalysed by branched-chain amino acid aminotransferase: CT694_07485, CT694_09900.
(2) 4-Methyl-2-oxopentanoate + Enzyme N6-(lipoyl)lysine => [Dihydrolipoyllysine-residue (2-methylpropanoyl)transferase] S-(3-methylbutanoyl)dihydrolipoyllysine. 4-Methyl-2-oxopentanoate + Thiamin diphosphate <=> 3-Methyl-1-hydroxybutyl-ThPP + CO2 (R07601, EC 1.2.4.4). Catalysed by 2-oxoisovalerate dehydrogenase E1 component subunit alpha: CT694_22405; 2-oxoisovalerate dehydrogenase E1 component subunit beta: CT694_22400. Then: 3-Methyl-1-hydroxybutyl-ThPP + Enzyme N6-(lipoyl)lysine <=> [Dihydrolipoyllysine-residue (2-methylpropanoyl)transferase] S-(3-methylbutanoyl)dihydrolipoyllysine + Thiamin diphosphate (R07602, EC 1.2.4.4). Catalysed by 2-oxoisovalerate dehydrogenase E1 component subunit alpha: CT694_22405; 2-oxoisovalerate dehydrogenase E1 component subunit beta: CT694_22400.
(3) [Dihydrolipoyllysine-residue (2-methylpropanoyl)transferase] S-(3-methylbutanoyl)dihydrolipoyllysine <=> 3-Methylbutanoyl-CoA + Enzyme N6-(dihydrolipoyl)lysine. 3-Methylbutanoyl-CoA + Enzyme N6-(dihydrolipoyl)lysine <=> CoA + [Dihydrolipoyllysine-residue (2-methylpropanoyl)transferase] S-(3-methylbutanoyl)dihydrolipoyllysine (R04097, EC 2.3.1.168). Catalysed by 2-oxoisovalerate dehydrogenase E2 component (dihydrolipoyl transacylase): CT694_22395.
(4) Enzyme N6-(dihydrolipoyl)lysine <=> Enzyme N6-(lipoyl)lysine. Reaction R07618 (lpdA), as in step 6 of reaction sequence 2.
(5) From the product of step 3: 3-Methylbutanoyl-CoA <=> 3-Methylcrotonyl-CoA. Reaction R04095. No gene is listed for this step.
(6) 3-Methylcrotonyl-CoA <=> 3-Methylglutaconyl-CoA. Reaction R04138. No gene is listed for this step.
(7) 3-Methylglutaconyl-CoA <=> (S)-3-Hydroxy-3-methylglutaryl-CoA. Reaction R02085. No gene is listed for this step.
(8) (S)-3-Hydroxy-3-methylglutaryl-CoA <=> Acetoacetate. (S)-3-Hydroxy-3-methylglutaryl-CoA <=> Acetyl-CoA + Acetoacetate (R01360, EC 4.1.3.4). Catalysed by hydroxymethylglutaryl-CoA lyase: CT694_13355.

Reaction sequence 69 (genes listed for only part of it):
(1) UDP <=> dUDP. Reaction R02018 (nrdF), as in step 7 of reaction sequence 65.
(2) dUDP <=> dUTP. Reaction R02331 (CT694_08385), as in step 8 of reaction sequence 65.
(3) dUTP <=> dUMP. Reaction R02100. No gene is listed for this step.
(4) dUMP <=> dTMP. dUMP + 5,10-Methylenetetrahydrofolate <=> Dihydrofolate + dTMP (R02101, EC 2.1.1.45). Catalysed by thymidylate synthase: CT694_11885. Alternatively: 5,10-Methylenetetrahydrofolate + dUMP + NADPH + H+ <=> Tetrahydrofolate + dTMP + NADP+ (R06613, EC 2.1.1.148). Catalysed by thymidylate synthase (FAD): thyX (CT694_19850).
(5) dTMP <=> dTDP. ATP + dTMP <=> ADP + dTDP (R02094, EC 2.7.4.9). Catalysed by dTMP kinase: CT694_00190.
(6) dTDP <=> dTTP. ATP + dTDP <=> ADP + dTTP (R02093, EC 2.7.4.6). Catalysed by nucleoside-diphosphate kinase: CT694_08385.

Reaction sequence 70 (genes listed for only part of it):
(1) L-Tryptophan <=> L-Formylkynurenine. L-Tryptophan + Oxygen <=> L-Formylkynurenine (R00678, EC 1.13.11.11). Catalysed by tryptophan 2,3-dioxygenase: kynA (CT694_14700).
(2) L-Formylkynurenine <=> L-Kynurenine. L-Formylkynurenine + H2O <=> Formate + L-Kynurenine (R01959, EC 3.5.1.9). Catalysed by arylformamidase: kynB (CT694_14705).
(3) L-Kynurenine <=> 3-Hydroxy-L-kynurenine. Reaction R01960. No gene is listed for this step.
(4) 3-Hydroxy-L-kynurenine <=> 3-Hydroxyanthranilate. 3-Hydroxy-L-kynurenine + H2O <=> 3-Hydroxyanthranilate + L-Alanine (R02668, EC 3.7.1.3). Catalysed by kynureninase: kynU (CT694_14710).
(5) 3-Hydroxyanthranilate <=> 2-Amino-3-carboxymuconate semialdehyde. Reaction R02665. No gene is listed for this step.
(6) 2-Amino-3-carboxymuconate semialdehyde <=> Quinolinate. Quinolinate + H2O <=> 2-Amino-3-carboxymuconate semialdehyde (R04293). Non-enzymatic.
(7) Quinolinate <=> Nicotinate D-ribonucleotide. Reaction R03348 (CT694_23765), as in step 3 of reaction sequence 30.
(8) Nicotinate D-ribonucleotide <=> Deamino-NAD+. Reaction R03005 (CT694_23290), as in step 4 of reaction sequence 30.
(9) Deamino-NAD+ <=> NAD+. Reaction R00189 (CT694_10885), as in step 5 of reaction sequence 30.

Reaction sequence 71 (genes listed for only part of it):
(1) D-Gluconic acid <=> 2-Dehydro-3-deoxy-D-gluconate. Reaction R01538. No gene is listed for this step.
(2) 2-Dehydro-3-deoxy-D-gluconate <=> 2-Dehydro-3-deoxy-6-phospho-D-gluconate. ATP + 2-Dehydro-3-deoxy-D-gluconate <=> ADP + 2-Dehydro-3-deoxy-6-phospho-D-gluconate (R01541, EC 2.7.1.45). Catalysed by 2-dehydro-3-deoxygluconokinase: CT694_25915, CT694_29605.
(3) 2-Dehydro-3-deoxy-6-phospho-D-gluconate <=> D-Glyceraldehyde 3-phosphate + Pyruvate (R05605, EC 4.1.2.14). Catalysed by 2-dehydro-3-deoxyphosphogluconate aldolase / (4S)-4-hydroxy-2-oxoglutarate aldolase: CT694_29600.
(4) D-Glyceraldehyde 3-phosphate <=> 3-Phospho-D-glyceroyl phosphate. Reaction R01061 (gap, CT694_24480), as in step 6 of reaction sequence 8. Alternatively: Reaction R01063 (CT694_24480), as in step 6 of reaction sequence 8.
(5) 3-Phospho-D-glyceroyl phosphate <=> 3-Phospho-D-glycerate. Reaction R01512 (pgk), as in step 7 of reaction sequence 8.

Reaction sequence 72 (genes listed for only part of it):
(1) L-Tyrosine <=> 3-(4-Hydroxyphenyl)pyruvate. L-Tyrosine + 2-Oxoglutarate <=> 3-(4-Hydroxyphenyl)pyruvate + L-Glutamate (R00734, EC 2.6.1.1, 2.6.1.9). Catalysed by aspartate aminotransferase: CT694_08545; histidinol-phosphate aminotransferase: CT694_08400, CT694_15785. Alternatively: L-Tyrosine + H2O + Oxygen <=> 3-(4-Hydroxyphenyl)pyruvate + Ammonia + Hydrogen peroxide (R00729, EC 1.4.3.2). Catalysed by L-amino-acid oxidase: CT694_10540, CT694_11000.
(2) 3-(4-Hydroxyphenyl)pyruvate <=> Homogentisate. 3-(4-Hydroxyphenyl)pyruvate + Oxygen <=> Homogentisate + CO2 (R02521, EC 1.13.11.27). Catalysed by 4-hydroxyphenylpyruvate dioxygenase: hppD (CT694_01330).
(3) Homogentisate <=> 4-Maleylacetoacetate. Homogentisate + Oxygen <=> 4-Maleylacetoacetate (R02519, EC 1.13.11.5). Catalysed by homogentisate 1,2-dioxygenase: CT694_01340.
(4) 4-Maleylacetoacetate <=> 4-Fumarylacetoacetate. Reaction R03181. No gene is listed for this step.
(5) 4-Fumarylacetoacetate <=> Acetoacetate + Fumarate. Reaction R01364. No gene is listed for this step.

Reaction sequence 73:
(1) Sulfate <=> Adenylyl sulfate. ATP + Sulfate <=> Diphosphate + Adenylyl sulfate (R00529, EC 2.7.7.4). Catalysed by sulfate adenylyltransferase: sat (CT694_07920).
(2) Adenylyl sulfate <=> 3'-Phosphoadenylyl sulfate. ATP + Adenylyl sulfate <=> ADP + 3'-Phosphoadenylyl sulfate (R00509, EC 2.7.1.25). Catalysed by adenylylsulfate kinase: cysC (CT694_07925).
(3) 3'-Phosphoadenylyl sulfate <=> Sulfite. Thioredoxin + 3'-Phosphoadenylyl sulfate <=> Thioredoxin disulfide + Sulfite + Adenosine 3',5'-bisphosphate (R02021, EC 1.8.4.8). Catalysed by phosphoadenosine phosphosulfate reductase: CT694_07915.
(4) Sulfite <=> Hydrogen sulfide. Hydrogen sulfide + 3 NADP+ + 3 H2O <=> Sulfite + 3 NADPH + 3 H+ (R00858, EC 1.8.1.2). Catalysed by sulfite reductase (NADPH) flavoprotein alpha-component: CT694_25435.

Reaction sequence 74:
(1) Nitrate <=> Nitrite. Nitrite + Acceptor + H2O <=> Nitrate + Reduced acceptor (R00798, EC 1.7.99.-). Catalysed by nitrate reductase / nitrite oxidoreductase, alpha subunit: CT694_11460; nitrate reductase / nitrite oxidoreductase, beta subunit: narH (CT694_11465); nitrate reductase gamma subunit: narI (CT694_11475).
(2) Nitrite <=> Ammonia. Ammonia + 2 H2O + 6 Oxidized ferredoxin <=> Nitrite + 6 Reduced ferredoxin + 6 H+ (R00790, EC 1.7.7.1). Catalysed by ferredoxin-nitrite reductase: CT694_07930. Alternatively: Ammonia + 3 NAD+ + 2 H2O <=> Nitrite + 3 NADH + 3 H+ (R00787, EC 1.7.1.4). Catalysed by nitrite reductase [NAD(P)H] small subunit: nirD (CT694_11545); nitrite reductase [NAD(P)H] large subunit: CT694_11550. Alternatively: Ammonia + 3 NADP+ + 2 H2O <=> Nitrite + 3 NADPH + 3 H+ (R00789, EC 1.7.1.4). Catalysed by nitrite reductase [NAD(P)H] small subunit: nirD; nitrite reductase [NAD(P)H] large subunit: CT694_11550.

Reaction sequence 75 (genes listed for only part of it):
(1) AMP <=> IMP. Reaction R00181. No gene is listed for this step.
(2) IMP <=> Inosine. IMP + H2O <=> Inosine + Orthophosphate (R01126, EC 3.1.3.5). Catalysed by 5'-nucleotidase: CT694_22075; 5'-nucleotidase / UDP-sugar diphosphatase: CT694_16595.
(3) From the substrate of step 1: AMP <=> Adenosine. AMP + H2O <=> Adenosine + Orthophosphate (R00183, EC 3.1.3.5). Catalysed by 5'-nucleotidase: CT694_22075; 5'-nucleotidase / UDP-sugar diphosphatase: CT694_16595.
(4) Adenosine <=> Inosine. Adenosine + H2O <=> Inosine + Ammonia (R01560, EC 3.5.4.4). Catalysed by purine-nucleoside/S-methyl-5'-thioadenosine phosphorylase / adenosine deaminase: CT694_20985.
(5) Inosine <=> Hypoxanthine. Inosine + Orthophosphate <=> Hypoxanthine + alpha-D-Ribose 1-phosphate (R01863, EC 2.4.2.1). Catalysed by purine-nucleoside phosphorylase: CT694_22005; purine-nucleoside phosphorylase: deoD (CT694_08125); purine-nucleoside/S-methyl-5'-thioadenosine phosphorylase / adenosine deaminase: CT694_20985.
(6) Hypoxanthine <=> Xanthine. Reaction R01768 or R01769. No gene is listed for this step.
(7) Xanthine <=> Urate. Reaction R02103 or R02107. No gene is listed for this step.

Reaction sequence 76 (genes listed for only part of it):
(1) Pyruvate <=> (R)-2-Methylmalate. Reaction R07399. No gene is listed for this step.
(2) (R)-2-Methylmalate <=> 2-Methylmaleate. (R)-2-Methylmalate <=> 2-Methylmaleate + H2O (R03896, EC 4.2.1.35). Catalysed by 3-isopropylmalate/(R)-2-methylmalate dehydratase large subunit: leuC; 3-isopropylmalate/(R)-2-methylmalate dehydratase small subunit: leuD.

This pathway is Metabolic pathways - Bacillus wiedmannii.
KEGG pathway bwd01100
